output_orthofinder_from_LF82 (PaulineGHG/aucomana), a genome-scale metabolic model of an organism or community that the file does not name: subsystems with one or two reactions (part 1 of 5)

1. 2-ketogluconate reductase
   2-keto-D-gluconate + NADPH + H+ => D-gluconate + NADP+  (cytosol)
   Genes: EC042_3859
2. 2,5-diketo-D-gluconic acid reductase A
   2-keto-D-gluconate + NADP+ <=> H+ + NADPH + 2,5-didehydro-D-gluconate  (cytosol)
   Genes: (EC042_3301) or (EC042_0200) or (EC042_0335)
Subsystem: ketogluconate metabolism

1. 2,5-diketo-D-gluconic acid reductase A
   2-keto-D-gluconate + NADP+ <=> H+ + NADPH + 2,5-didehydro-D-gluconate  (cytosol)
   Genes: (EC042_3301) or (EC042_0200) or (EC042_0335)
2. Quinoprotein glucose dehydrogenase
   a ubiquinone [cytosol] + D-glucopyranose [extracellular] => an ubiquinol [cytosol] + D-glucono-1,5-lactone [extracellular]
   Genes: EC042_0123
Subsystem: L-ascorbate biosynthesis VI (engineered pathway)

1. Quinate/shikimate dehydrogenase
   L-quinate + a quinone => 3-dehydroquinate + a quinol  (cytosol)
   Genes: EC042_1859
2. 3-dehydroquinate dehydratase
   3-dehydroquinate <=> 3-dehydroshikimate + H2O  (cytosol)
   Genes: EC042_1860
Subsystem: quinate degradation I

1. Ferredoxin--NadP reductase
   NADP+ + H+ + 2 a reduced ferredoxin [iron-sulfur] cluster <=> 2 an oxidized ferredoxin [iron-sulfur] cluster + NADPH  (extracellular)
   Genes: EC042_4298
Subsystem: photosynthesis light reactions

1. Ferredoxin--NadP reductase
   NADP+ + H+ + 2 a reduced ferredoxin [iron-sulfur] cluster <=> 2 an oxidized ferredoxin [iron-sulfur] cluster + NADPH  (extracellular)
   Genes: EC042_4298
Subsystem: NADPH to cytochrome c oxidase via plastocyanin

1. Oxygen-insensitive Nad(P)H nitroreductase
   a 6,7-dihydropteridine + NAD(P)H + H+ => a 5,6,7,8-tetrahydropteridine + NAD(P)+  (cytosol)
   Genes: EC042_0612
Subsystem: tetrahydropteridine recycling

1. Phosphoadenosine phosphosulfate reductase
   3'-phosphoadenylyl-sulfate + a reduced thioredoxin => adenosine 3',5'-bisphosphate + an oxidized thioredoxin + sulfite + 2 H+  (cytosol)
   Genes: EC042_2957
2. Sulfite reductase [NadPH]
   sulfite + 3 NADPH + 5 H+ => hydrogen sulfide + 3 H2O + 3 NADP+  (cytosol)
   Genes: (EC042_2958) or (EC042_2959)
Subsystem: assimilatory sulfate reduction I

1. glutaredoxin-1
   dehydroascorbate + 2 glutathione => L-ascorbate + glutathione disulfide  (cytosol)
   Genes: EC042_0940
Subsystem: ascorbate glutathione cycle

1. glutaredoxin-1
   dehydroascorbate + 2 glutathione => L-ascorbate + glutathione disulfide  (cytosol)
   Genes: EC042_0940
Subsystem: ascorbate recycling (cytosolic)

1. 1-phosphofructokinase
   ATP + β-D-fructofuranose 1-phosphate => H+ + ADP + β-D-fructose 1,6-bisphosphate  (cytosol)
   Genes: EC042_2401
Subsystem: fructose degradation

1. 3-methyl-2-oxobutanoate hydroxymethyltransferase
   5,10-methylene-tetrahydromethanopterin + 3-methyl-2-oxobutanoate + H2O => 2-dehydropantoate + tetrahydromethanopterin  (cytosol)
   Genes: EC042_0135
2. 2-dehydropantoate 2-reductase
   H+ + 2-dehydropantoate + NADPH => (R)-pantoate + NADP+  (cytosol)
   Genes: EC042_0463
Subsystem: phosphopantothenate biosynthesis III (archaebacteria)

1. 3-demethylubiquinone-9 3-methyltransferase
   S-adenosyl-L-methionine + 3-demethylubiquinol-9 => H+ + ubiquinol-9 + S-adenosyl-L-homocysteine  (cytosol)
   Genes: EC042_2472
Subsystem: ubiquinol-9 biosynthesis (eukaryotic)

1. 3-demethylubiquinone-9 3-methyltransferase
   S-adenosyl-L-methionine + 3-demethylubiquinol-9 => H+ + ubiquinol-9 + S-adenosyl-L-homocysteine  (cytosol)
   Genes: EC042_2472
Subsystem: ubiquinol-9 biosynthesis (prokaryotic)

1. Cyclopropane-fatty-acyl-phospholipid synthase
   S-adenosyl-L-methionine + a [phospholipid] cis-olefinic fatty acid => a [phospholipid] fatty acid containing cyclopropane + S-adenosyl-L-homocysteine + H+  (cytosol)
   Genes: EC042_1830
Subsystem: cyclopropane fatty acid (CFA) biosynthesis

1. Peptidoglycan synthetase ftsI
   2 ditrans,octacis-undecaprenyldiphospho-[(N-acetyl-β-D-glucosaminyl)-(1,4)-]-N-acetyl-α-D-muramoyl-L-alanyl-γ-D-glutamyl-meso-2,6-diaminopimeloyl-D-alanyl-D-alanine => di-trans,octa-cis-undecaprenyl diphosphate + ditrans,octacis-undecaprenyldiphospho-[(N-acetyl-β-D-glucosaminyl)-(1,4)-]-N-acetyl-α-D-muramoyl-L-alanyl-γ-D-glutamyl-meso-2,6-diaminopimeloyl-D-alanyl-D-alanine  (cytosol)
   Genes: EC042_0085
Subsystem: peptidoglycan biosynthesis III (mycobacteria)

1. glycerol dehydrogenase
   glycerol + NAD+ <=> H+ + dihydroxyacetone + NADH  (cytosol)
   Genes: EC042_4321
2. PTS-dependent dihydroxyacetone kinase, phosphotransferase
   phosphoenolpyruvate + dihydroxyacetone => pyruvate + glycerone phosphate  (cytosol)
   Genes: EC042_1254
Subsystem: glycerol degradation V

1. glycerol-3-phosphate cytidyltransferase
   sn-glycerol 3-phosphate + CTP + H+ => CDP-glycerol + diphosphate  (cytosol)
   Genes: EC042_0259
2. UDP-N-acetylglucosamine 2-epimerase
   UDP-N-acetyl-α-D-glucosamine <=> UDP-N-acetyl-α-D-mannosamine  (cytosol)
   Genes: EC042_4163
Subsystem: poly(glycerol phosphate) wall teichoic acid biosynthesis

1. glycerol-3-phosphate cytidyltransferase
   sn-glycerol 3-phosphate + CTP + H+ => CDP-glycerol + diphosphate  (cytosol)
   Genes: EC042_0259
2. UDP-N-acetylglucosamine 2-epimerase
   UDP-N-acetyl-α-D-glucosamine <=> UDP-N-acetyl-α-D-mannosamine  (cytosol)
   Genes: EC042_4163
Subsystem: poly(ribitol phosphate) wall teichoic acid biosynthesis I (B. subtilis)

1. glycerol-3-phosphate cytidyltransferase
   sn-glycerol 3-phosphate + CTP + H+ => CDP-glycerol + diphosphate  (cytosol)
   Genes: EC042_0259
Subsystem: lipid A-core biosynthesis (P. gingivalis)

1. glycerol-3-phosphate cytidyltransferase
   sn-glycerol 3-phosphate + CTP + H+ => CDP-glycerol + diphosphate  (cytosol)
   Genes: EC042_0259
2. UDP-N-acetylglucosamine 2-epimerase
   UDP-N-acetyl-α-D-glucosamine <=> UDP-N-acetyl-α-D-mannosamine  (cytosol)
   Genes: EC042_4163
Subsystem: poly(3-O-beta-D-glucopyranosyl-N-acetylgalactosamine 1-phosphate) wall teichoic acid biosynthesis

1. glycerol-3-phosphate cytidyltransferase
   sn-glycerol 3-phosphate + CTP + H+ => CDP-glycerol + diphosphate  (cytosol)
   Genes: EC042_0259
2. UDP-N-acetylglucosamine 2-epimerase
   UDP-N-acetyl-α-D-glucosamine <=> UDP-N-acetyl-α-D-mannosamine  (cytosol)
   Genes: EC042_4163
Subsystem: poly(ribitol phosphate) wall teichoic acid biosynthesis II (S. aureus)

1. Apo-citrate lyase phosphoribosyl-dephospho-CoA
   2'-(5''-triphospho-α-D-ribosyl)-3'-dephospho-CoA + an apo [citrate-lyase acyl-carrier protein] => a holo [citrate lyase acyl-carrier protein] + diphosphate  (cytosol)
   Genes: EC042_0651
2. [Citrate [pro-3S]-lyase] ligase
   a holo [citrate lyase acyl-carrier protein] + acetate + ATP => an acetyl-holo [citrate lyase acyl-carrier protein] + diphosphate + AMP  (cytosol)
   Genes: EC042_0654
Subsystem: citrate lyase activation

1. selenophosphate synthase
   H2O + selenide + ATP => selenophosphate + phosphate + AMP  (cytosol)
   Genes: EC042_1930
2. Seryl-tRNA synthetase, also charges selenocysteinyl-tRNA with serine
   a tRNAsec + L-serine + ATP => an L-seryl-[tRNAsec] + diphosphate + AMP  (cytosol)
   Genes: EC042_0985
Subsystem: L-selenocysteine biosynthesis II (archaea and eukaryotes)

1. Quinate/shikimate dehydrogenase
   L-quinate + NAD(P)+ => 3-dehydroquinate + NAD(P)H + H+  (cytosol)
   Genes: EC042_1859
2. 3-dehydroquinate dehydratase
   3-dehydroquinate <=> 3-dehydroshikimate + H2O  (cytosol)
   Genes: EC042_1860
Subsystem: quinate degradation II

1. 3-dehydroquinate dehydratase
   3-dehydroquinate <=> 3-dehydroshikimate + H2O  (cytosol)
   Genes: EC042_1860
Subsystem: gallate biosynthesis

1. Phospho-2-dehydro-3-deoxyheptonate aldolase
   H2O + phosphoenolpyruvate + D-erythrose 4-phosphate <=> 3-deoxy-D-arabino-heptulosonate 7-phosphate + phosphate  (cytosol)
   Genes: (EC042_2801) or (EC042_1871) or (EC042_0774)
2. 3-dehydroquinate synthase
   3-deoxy-D-arabino-heptulosonate 7-phosphate => 3-dehydroquinate + phosphate  (cytosol)
   Genes: EC042_3650
Subsystem: 3-dehydroquinate biosynthesis I

1. mannosyl-3-phosphoglycerate phosphatase
   H2O + 2-O-(α-D-mannosyl)-3-phospho-D-glycerate => 2-O-(α-D-mannosyl)-D-glycerate + phosphate  (cytosol)
   Genes: EC042_2113
Subsystem: mannosylglycerate biosynthesis I

1. acyl carrier protein phosphodiesterase
   all holo-acyl carrier proteins + H2O => 4'-phosphopantetheine + all apo-acyl carrier proteins + H+  (cytosol)
   Genes: EC042_0437
2. 4'-phosphopantetheinyl transferase acpT
   all apo-acyl carrier proteins + CoA => adenosine 3',5'-bisphosphate + all holo-acyl carrier proteins + H+  (cytosol)
   Genes: (EC042_3755) or (EC042_2767)
Subsystem: acyl carrier protein metabolism

1. GTP cyclohydrolase I
   GTP + H2O => H+ + formate + 7,8-dihydroneopterin 3'-triphosphate  (cytosol)
   Genes: EC042_2386
2. 6-pyruvoyl tetrahydrobiopterin synthase
   7,8-dihydroneopterin 3'-triphosphate => (6R)-6-pyruvoyl-5,6,7,8-tetrahydropterin + triphosphate + H+  (cytosol)
   Genes: EC042_2960
Subsystem: erythro-tetrahydrobiopterin biosynthesis I

1. GTP cyclohydrolase I
   GTP + H2O => H+ + formate + 7,8-dihydroneopterin 3'-triphosphate  (cytosol)
   Genes: EC042_2386
2. 6-pyruvoyl tetrahydrobiopterin synthase
   7,8-dihydroneopterin 3'-triphosphate => (6R)-6-pyruvoyl-5,6,7,8-tetrahydropterin + triphosphate + H+  (cytosol)
   Genes: EC042_2960
Subsystem: threo-tetrahydrobiopterin biosynthesis

1. glucosamine--fructose-6-phosphate aminotransferase
   β-D-fructofuranose 6-phosphate + L-glutamine <=> D-glucosamine 6-phosphate + L-glutamate  (cytosol)
   Genes: EC042_4115
2. Phosphoglucosamine mutase
   D-glucosamine 6-phosphate <=> α-D-glucosamine 1-phosphate  (cytosol)
   Genes: EC042_3467 and EC042_2275
Subsystem: CMP-legionaminate biosynthesis I

1. glucose-6-phosphate 1-dehydrogenase
   D-glucopyranose 6-phosphate + NADP+ => 6-phospho D-glucono-1,5-lactone + NADPH + H+  (cytosol)
   Genes: EC042_2019
2. 6-phosphogluconolactonase
   6-phospho D-glucono-1,5-lactone + H2O => H+ + D-gluconate 6-phosphate  (cytosol)
   Genes: EC042_0786
Subsystem: superpathway of glycolysis and the Entner-Doudoroff pathway

1. 7-alpha-hydroxysteroid dehydrogenase
   cholate + NAD+ => H+ + NADH + 3α,12α-dihydroxy-7-oxo-5β-cholan-24-oate  (cytosol)
   Genes: EC042_1787
2. chenodeoxycholate dehydrogenase
   chenodeoxycholate + NAD+ => 7-oxolithocholate + NADH + H+  (cytosol)
   Genes: EC042_1787
Subsystem: PWY-8254

1. 8-amino-7-oxononanoate synthase
   H+ + L-alanine + pimeloyl-CoA => CO2 + CoA + (8S)-8-amino-7-oxononanoate  (cytosol)
   Genes: EC042_0859
Subsystem: 8-amino-7-oxononanoate biosynthesis III

1. acetyl-coenzyme A synthetase
   CoA + ATP + acetate => acetyl-CoA + diphosphate + AMP  (cytosol)
   Genes: EC042_4440
Subsystem: cis-genanyl-CoA degradation

1. acetyl-coenzyme A synthetase
   CoA + ATP + acetate => acetyl-CoA + diphosphate + AMP  (cytosol)
   Genes: EC042_4440
Subsystem: ethanol degradation III

1. acetyl-coenzyme A synthetase
   CoA + ATP + acetate => acetyl-CoA + diphosphate + AMP  (cytosol)
   Genes: EC042_4440
2. Malate synthase A
   glyoxylate + acetyl-CoA + H2O => H+ + (S)-malate + CoA  (cytosol)
   Genes: (EC042_3258) or (EC042_4376)
Subsystem: chitin degradation to ethanol

1. acetyl-coenzyme A synthetase
   CoA + ATP + acetate => acetyl-CoA + diphosphate + AMP  (cytosol)
   Genes: EC042_4440
Subsystem: acetate conversion to acetyl-CoA

1. acetyl-coenzyme A synthetase
   CoA + ATP + acetate => acetyl-CoA + diphosphate + AMP  (cytosol)
   Genes: EC042_4440
Subsystem: ethanol degradation IV

1. acetyl-coenzyme A synthetase
   CoA + ATP + acetate => acetyl-CoA + diphosphate + AMP  (cytosol)
   Genes: EC042_4440
2. alcohol dehydrogenase, propanol-preferring
   ethanol + NAD+ <=> acetaldehyde + NADH + H+  (cytosol)
   Genes: EC042_1611
Subsystem: ethanol degradation II

1. acetate kinase
   ATP + acetate <=> ADP + acetyl phosphate  (cytosol)
   Genes: (EC042_2537) or (EC042_3407)
2. Phosphate acetyltransferase
   phosphate + acetyl-CoA <=> acetyl phosphate + CoA  (cytosol)
   Genes: EC042_2538
Subsystem: acetate and ATP formation from acetyl-CoA I

1. acetate kinase
   ATP + acetate <=> ADP + acetyl phosphate  (cytosol)
   Genes: (EC042_2537) or (EC042_3407)
2. Phosphate acetyltransferase
   phosphate + acetyl-CoA <=> acetyl phosphate + CoA  (cytosol)
   Genes: EC042_2538
Subsystem: methanogenesis from acetate

1. acetate kinase
   ATP + acetate <=> ADP + acetyl phosphate  (cytosol)
   Genes: (EC042_2537) or (EC042_3407)
Subsystem: glycine degradation (Stickland reaction)

1. acetate kinase
   ATP + acetate <=> ADP + acetyl phosphate  (cytosol)
   Genes: (EC042_2537) or (EC042_3407)
2. Phosphate acetyltransferase
   phosphate + acetyl-CoA <=> acetyl phosphate + CoA  (cytosol)
   Genes: EC042_2538
Subsystem: pyruvate fermentation to acetate II

1. acetolactate synthase isozyme I
   H+ + 2 pyruvate => (S)-2-acetolactate + CO2  (cytosol)
   Genes: (EC042_4026) or (EC042_4025) or (EC042_0080) or (EC042_4147) or (EC042_0079) or (EC042_4146)
Subsystem: pyruvate fermentation to (R)-acetoin I

1. acetolactate synthase isozyme I
   H+ + 2 pyruvate => (S)-2-acetolactate + CO2  (cytosol)
   Genes: (EC042_4026) or (EC042_4025) or (EC042_0080) or (EC042_4147) or (EC042_0079) or (EC042_4146)
Subsystem: pyruvate fermentation to (R)-acetoin II

1. acetolactate synthase isozyme I
   H+ + 2 pyruvate => (S)-2-acetolactate + CO2  (cytosol)
   Genes: (EC042_4026) or (EC042_4025) or (EC042_0080) or (EC042_4147) or (EC042_0079) or (EC042_4146)
2. Oxidoreductase ucpA
   diacetyl + NADH + H+ => (S)-acetoin + NAD+  (cytosol)
   Genes: EC042_2635
Subsystem: pyruvate fermentation to (S)-acetoin

1. acetyl-CoA acetyltransferase
   2 acetyl-CoA <=> CoA + acetoacetyl-CoA  (cytosol)
   Genes: EC042_2465
Subsystem: 2-methylpropene degradation

1. acetyl-CoA acetyltransferase
   2 acetyl-CoA <=> CoA + acetoacetyl-CoA  (cytosol)
   Genes: EC042_2465
2. acetyl-CoA acetyltransferase
   butanoyl-CoA + acetyl-CoA <=> 3-oxohexanoyl-CoA + CoA  (cytosol)
   Genes: EC042_2465
Subsystem: pyruvate fermentation to hexanol (engineered)

1. acetyl-CoA acetyltransferase
   2 acetyl-CoA <=> CoA + acetoacetyl-CoA  (cytosol)
   Genes: EC042_2465
2. Isopentenyl-diphosphate Delta-isomerase
   isopentenyl diphosphate <=> prenyl diphosphate  (cytosol)
   Genes: EC042_pAA004
Subsystem: mevalonate pathway II (archaea)

1. acetyl-CoA acetyltransferase
   2 acetyl-CoA <=> CoA + acetoacetyl-CoA  (cytosol)
   Genes: EC042_2465
Subsystem: crotonate fermentation (to acetate and cyclohexane carboxylate)

1. acetyl-CoA acetyltransferase
   2 acetyl-CoA <=> CoA + acetoacetyl-CoA  (cytosol)
   Genes: EC042_2465
Subsystem: ethylmalonyl-CoA pathway

1. acetyl-CoA acetyltransferase
   2 acetyl-CoA <=> CoA + acetoacetyl-CoA  (cytosol)
   Genes: EC042_2465
Subsystem: (R)- and (S)-3-hydroxybutanoate biosynthesis (engineered)

1. acetyl-CoA acetyltransferase
   2 acetyl-CoA <=> CoA + acetoacetyl-CoA  (cytosol)
   Genes: EC042_2465
Subsystem: isopropanol biosynthesis (engineered)

1. acetyl-CoA acetyltransferase
   2 acetyl-CoA <=> CoA + acetoacetyl-CoA  (cytosol)
   Genes: EC042_2465
2. Isopentenyl-diphosphate Delta-isomerase
   isopentenyl diphosphate <=> prenyl diphosphate  (cytosol)
   Genes: EC042_pAA004
Subsystem: isoprene biosynthesis II (engineered)

1. acetate CoA-transferase
   butanoyl-CoA + acetate <=> butanoate + acetyl-CoA  (cytosol)
   Genes: (EC042_2463) or (EC042_2462)
2. acetyl-CoA acetyltransferase
   2 acetyl-CoA <=> CoA + acetoacetyl-CoA  (cytosol)
   Genes: EC042_2465
Subsystem: acetyl-CoA fermentation to butanoate

1. acetyl-CoA acetyltransferase
   2 acetyl-CoA <=> CoA + acetoacetyl-CoA  (cytosol)
   Genes: EC042_2465
Subsystem: pyruvate fermentation to acetone

1. acetyl-CoA acetyltransferase
   2 acetyl-CoA <=> CoA + acetoacetyl-CoA  (cytosol)
   Genes: EC042_2465
Subsystem: acetoacetate degradation (to acetyl CoA)

1. acetyl-CoA acetyltransferase
   2 acetyl-CoA <=> CoA + acetoacetyl-CoA  (cytosol)
   Genes: EC042_2465
2. Isopentenyl-diphosphate Delta-isomerase
   isopentenyl diphosphate <=> prenyl diphosphate  (cytosol)
   Genes: EC042_pAA004
Subsystem: mevalonate pathway III (archaea)

1. acetyl-CoA acetyltransferase
   2 acetyl-CoA <=> CoA + acetoacetyl-CoA  (cytosol)
   Genes: EC042_2465
2. Isopentenyl-diphosphate Delta-isomerase
   isopentenyl diphosphate <=> prenyl diphosphate  (cytosol)
   Genes: EC042_pAA004
Subsystem: mevalonate pathway IV (archaea)

1. acetyl-CoA acetyltransferase
   2 acetyl-CoA <=> CoA + acetoacetyl-CoA  (cytosol)
   Genes: EC042_2465
Subsystem: polyhydroxybutanoate biosynthesis

1. acetyl-CoA acetyltransferase
   2 acetyl-CoA <=> CoA + acetoacetyl-CoA  (cytosol)
   Genes: EC042_2465
2. glycerate kinase 1
   D-glycerate + ATP => H+ + 2-phospho-D-glycerate + ADP  (cytosol)
   Genes: (EC042_3414) or (EC042_0557)
Subsystem: 2-deoxy-D-ribose degradation II

1. acetyl-CoA acetyltransferase
   2 acetyl-CoA <=> CoA + acetoacetyl-CoA  (cytosol)
   Genes: EC042_2465
Subsystem: pyruvate fermentation to butanoate

1. acetate CoA-transferase
   butanoyl-CoA + acetate <=> butanoate + acetyl-CoA  (cytosol)
   Genes: (EC042_2463) or (EC042_2462)
2. acetyl-CoA acetyltransferase
   2 acetyl-CoA <=> CoA + acetoacetyl-CoA  (cytosol)
   Genes: EC042_2465
Subsystem: L-glutamate degradation V (via hydroxyglutarate)

1. acetyl-CoA acetyltransferase
   2 acetyl-CoA <=> CoA + acetoacetyl-CoA  (cytosol)
   Genes: EC042_2465
Subsystem: ketolysis

1. acetyl-CoA acetyltransferase
   2 acetyl-CoA <=> CoA + acetoacetyl-CoA  (cytosol)
   Genes: EC042_2465
Subsystem: pyruvate fermentation to butanol II (engineered)

1. acetyl-CoA acetyltransferase
   2 acetyl-CoA <=> CoA + acetoacetyl-CoA  (cytosol)
   Genes: EC042_2465
Subsystem: glutaryl-CoA degradation

1. acetyl-CoA acetyltransferase
   2 acetyl-CoA <=> CoA + acetoacetyl-CoA  (cytosol)
   Genes: EC042_2465
Subsystem: ketogenesis

1. acetyl-CoA acetyltransferase
   2 acetyl-CoA <=> CoA + acetoacetyl-CoA  (cytosol)
   Genes: EC042_2465
2. Isopentenyl-diphosphate Delta-isomerase
   isopentenyl diphosphate <=> prenyl diphosphate  (cytosol)
   Genes: EC042_pAA004
Subsystem: mevalonate pathway I

1. acetyl-CoA acetyltransferase
   2 acetyl-CoA <=> CoA + acetoacetyl-CoA  (cytosol)
   Genes: EC042_2465
Subsystem: pyruvate fermentation to butanol I

1. acetyl-CoA acetyltransferase
   2 acetyl-CoA <=> CoA + acetoacetyl-CoA  (cytosol)
   Genes: EC042_2465
Subsystem: methyl tert-butyl ether degradation

1. acetyl-coenzyme A carboxylase carboxyl transferase
   ATP + acetyl-CoA + hydrogencarbonate => ADP + phosphate + malonyl-CoA + H+  (cytosol)
   Genes: (EC042_2557) or (EC042_0183)
Subsystem: jadomycin biosynthesis

1. acetyl-coenzyme A carboxylase carboxyl transferase
   ATP + acetyl-CoA + hydrogencarbonate => ADP + phosphate + malonyl-CoA + H+  (cytosol)
   Genes: (EC042_2557) or (EC042_0183)
2. Malonyl CoA-acyl carrier protein transacylase
   malonyl-CoA + a soluble [acyl-carrier protein] => CoA + a malonyl-[acp]  (cytosol)
   Genes: EC042_1162
Subsystem: PWY66-429

1. acetyl-coenzyme A carboxylase carboxyl transferase
   ATP + acetyl-CoA + hydrogencarbonate => ADP + phosphate + malonyl-CoA + H+  (cytosol)
   Genes: (EC042_2557) or (EC042_0183)
Subsystem: fatty acid biosynthesis initiation (type I)

1. Serine acetyltransferase
   L-serine + acetyl-CoA => O-acetyl-L-serine + CoA  (cytosol)
   Genes: EC042_3917
2. Cysteine synthase A
   O-acetyl-L-serine + hydrogen sulfide => L-cysteine + acetate + H+  (cytosol)
   Genes: (EC042_2630) or (EC042_2623)
Subsystem: L-cysteine biosynthesis I

1. Para-aminobenzoate synthase component 1
   chorismate + L-glutamine <=> 4-amino-4-deoxychorismate + L-glutamate  (cytosol)
   Genes: (EC042_1977) or (EC042_3623)
2. Aminodeoxychorismate lyase
   4-amino-4-deoxychorismate => H+ + 4-aminobenzoate + pyruvate  (cytosol)
   Genes: EC042_1166
Subsystem: 4-aminobenzoate biosynthesis

1. Aminodeoxychorismate lyase
   4-amino-4-deoxychorismate => H+ + 4-aminobenzoate + pyruvate  (cytosol)
   Genes: EC042_1166
Subsystem: 4-aminobenzoate biosynthesis II

1. Nonspecific ribonucleoside hydrolase rihC
   H2O + adenosine => D-ribofuranose + adenine  (cytosol)
   Genes: EC042_0032
2. adenine phosphoribosyltransferase
   adenine + 5-phospho-α-D-ribose 1-diphosphate => AMP + diphosphate  (cytosol)
   Genes: EC042_0507
Subsystem: adenine and adenosine salvage II

1. MTA/SAH nucleosidase
   S-adenosyl-L-homocysteine + H2O => S-ribosyl-L-homocysteine + adenine  (cytosol)
   Genes: EC042_0159
2. S-ribosylhomocysteine lyase
   S-ribosyl-L-homocysteine => L-homocysteine + autoinducer 2  (cytosol)
   Genes: EC042_2884
Subsystem: autoinducer AI-2 biosynthesis I

1. MTA/SAH nucleosidase
   S-adenosyl-L-homocysteine + H2O => S-ribosyl-L-homocysteine + adenine  (cytosol)
   Genes: EC042_0159
2. S-ribosylhomocysteine lyase
   S-ribosyl-L-homocysteine => L-homocysteine + autoinducer 2  (cytosol)
   Genes: EC042_2884
Subsystem: autoinducer AI-2 biosynthesis II (Vibrio)

1. Purine nucleoside phosphorylase deoD-type
   adenosine + phosphate <=> adenine + α-D-ribose-1-phosphate  (cytosol)
   Genes: EC042_4881
2. adenine phosphoribosyltransferase
   adenine + 5-phospho-α-D-ribose 1-diphosphate => AMP + diphosphate  (cytosol)
   Genes: EC042_0507
Subsystem: adenine and adenosine salvage I

1. adenine phosphoribosyltransferase
   adenine + 5-phospho-α-D-ribose 1-diphosphate => AMP + diphosphate  (cytosol)
   Genes: EC042_0507
2. Inorganic pyrophosphatase
   H2O + diphosphate => H+ + 2 phosphate  (cytosol)
   Genes: EC042_4705
Subsystem: (aminomethyl)phosphonate degradation

1. adenine phosphoribosyltransferase
   adenine + 5-phospho-α-D-ribose 1-diphosphate => AMP + diphosphate  (cytosol)
   Genes: EC042_0507
2. Inorganic pyrophosphatase
   H2O + diphosphate => H+ + 2 phosphate  (cytosol)
   Genes: EC042_4705
Subsystem: glyphosate degradation III

1. Sulfate adenylyltransferase
   H+ + ATP + sulfate <=> adenosine 5'-phosphosulfate + diphosphate  (cytosol)
   Genes: (EC042_2946) or (EC042_2945)
2. adenylyl-sulfate kinase
   adenosine 5'-phosphosulfate + ATP => H+ + 3'-phosphoadenylyl-sulfate + ADP  (cytosol)
   Genes: EC042_2944
Subsystem: sulfate activation for sulfonation

1. Ubiquinone/menaquinone biosynthesis methyltransferase
   S-adenosyl-L-methionine + demethylmenaquinol-8 => menaquinol-8 + H+ + S-adenosyl-L-homocysteine  (cytosol)
   Genes: EC042_4213
Subsystem: menaquinol-8 biosynthesis

1. ADP reductase
   ADP + a reduced thioredoxin => dADP + an oxidized thioredoxin + H2O  (cytosol)
   Genes: (EC042_2873) or (EC042_2874) or (EC042_2474) or (EC042_2475)
Subsystem: adenosine deoxyribonucleotides de novo biosynthesis

1. ADP reductase
   ADP + a reduced thioredoxin => dADP + an oxidized thioredoxin + H2O  (cytosol)
   Genes: (EC042_2873) or (EC042_2874) or (EC042_2474) or (EC042_2475)
2. Anaerobic ribonucleoside-triphosphate reductase
   formate + ATP + H+ => CO2 + dATP + H2O  (cytosol)
   Genes: EC042_4716
Subsystem: adenosine deoxyribonucleotides de novo biosynthesis II

1. biodegradative arginine decarboxylase
   L-arginine + H+ => agmatine + CO2  (cytosol)
   Genes: (EC042_4483) or (EC042_3147)
2. Agmatinase
   H2O + agmatine => urea + putrescine  (cytosol)
   Genes: EC042_3146
Subsystem: L-arginine degradation III (arginine decarboxylase/agmatinase pathway)

1. biodegradative arginine decarboxylase
   L-arginine + H+ => agmatine + CO2  (cytosol)
   Genes: (EC042_4483) or (EC042_3147)
2. Agmatinase
   H2O + agmatine => urea + putrescine  (cytosol)
   Genes: EC042_3146
Subsystem: putrescine biosynthesis I

1. adenylosuccinate lyase
   5'-phosphoribosyl-4-(N-succinocarboxamide)-5-aminoimidazole <=> 5-amino-1-(5-phospho-D-ribosyl)imidazole-4-carboxamide + fumarate  (cytosol)
   Genes: EC042_1202
2. Phosphoribosylaminoimidazole carboxylase ATPase subunit
   5-amino-1-(5-phospho-D-ribosyl)imidazole-4-carboxylate + 2 H+ <=> 5-amino-1-(5-phospho-β-D-ribosyl)imidazole + CO2  (cytosol)
   Genes: EC042_0565
Subsystem: inosine-5'-phosphate biosynthesis II

1. adenylosuccinate lyase
   5'-phosphoribosyl-4-(N-succinocarboxamide)-5-aminoimidazole <=> 5-amino-1-(5-phospho-D-ribosyl)imidazole-4-carboxamide + fumarate  (cytosol)
   Genes: EC042_1202
2. Phosphoribosylaminoimidazole carboxylase catalytic
   N5-carboxyaminoimidazole ribonucleotide => 5-amino-1-(5-phospho-D-ribosyl)imidazole-4-carboxylate  (cytosol)
   Genes: EC042_0566
Subsystem: inosine-5'-phosphate biosynthesis III

1. adenylosuccinate lyase
   5'-phosphoribosyl-4-(N-succinocarboxamide)-5-aminoimidazole <=> 5-amino-1-(5-phospho-D-ribosyl)imidazole-4-carboxamide + fumarate  (cytosol)
   Genes: EC042_1202
2. Phosphoribosylaminoimidazole carboxylase catalytic
   N5-carboxyaminoimidazole ribonucleotide => 5-amino-1-(5-phospho-D-ribosyl)imidazole-4-carboxylate  (cytosol)
   Genes: EC042_0566
Subsystem: inosine-5'-phosphate biosynthesis I

1. 2-amino-3-ketobutyrate coenzyme A ligase
   glycine + acetyl-CoA <=> L-2-amino-3-oxobutanoate + CoA  (cytosol)
   Genes: EC042_3927
2. L-threonine 3-dehydrogenase
   L-threonine + NAD+ => L-2-amino-3-oxobutanoate + NADH + H+  (cytosol)
   Genes: EC042_3926
Subsystem: L-threonine degradation II

1. lanine racemase, catabolic
   L-alanine <=> D-alanine  (cytosol)
   Genes: (EC042_1239) or (EC042_4421)
Subsystem: PWY-8072

1. lanine racemase, catabolic
   L-alanine <=> D-alanine  (cytosol)
   Genes: (EC042_1239) or (EC042_4421)
Subsystem: ansatrienin biosynthesis

1. lanine racemase, catabolic
   L-alanine <=> D-alanine  (cytosol)
   Genes: (EC042_1239) or (EC042_4421)
Subsystem: L-alanine degradation I

1. alcohol dehydrogenase, propanol-preferring
   ethanol + NAD+ <=> acetaldehyde + NADH + H+  (cytosol)
   Genes: EC042_1611
2. Pyruvate dehydrogenase [cytochrome]
   pyruvate + H+ => acetaldehyde + CO2  (cytosol)
   Genes: EC042_0963
Subsystem: pyruvate fermentation to ethanol II

1. alcohol dehydrogenase, propanol-preferring
   ethanol + NAD+ <=> acetaldehyde + NADH + H+  (cytosol)
   Genes: EC042_1611
2. Formate acetyltransferase 2
   formate + acetyl-CoA <=> pyruvate + CoA  (cytosol)
   Genes: (EC042_0912) or (EC042_0993) or (EC042_4326)
Subsystem: pyruvate fermentation to ethanol I

1. alcohol dehydrogenase, propanol-preferring
   ethanol + NAD+ <=> acetaldehyde + NADH + H+  (cytosol)
   Genes: EC042_1611
Subsystem: pyruvate fermentation to ethanol III

1. alcohol dehydrogenase, propanol-preferring
   ethanol + NAD+ <=> acetaldehyde + NADH + H+  (cytosol)
   Genes: EC042_1611
Subsystem: acetaldehyde biosynthesis I

1. alcohol dehydrogenase, propanol-preferring
   ethanol + NAD+ <=> acetaldehyde + NADH + H+  (cytosol)
   Genes: EC042_1611
Subsystem: ethanol degradation I

1. Periplasmic trehalase
   α,α-trehalose + H2O => β-D-glucopyranose + α-D-glucopyranose  (cytosol)
   Genes: (EC042_1253) or (EC042_3814)
2. aldose 1-epimerase
   α-D-glucopyranose <=> β-D-glucopyranose  (cytosol)
   Genes: EC042_0776
Subsystem: trehalose degradation VI (periplasmic)

1. allantoinase
   (S)-(+)-allantoin + H2O => H+ + allantoate  (cytosol)
   Genes: EC042_0555
2. allantoate amidohydrolase
   2 H+ + allantoate + H2O => (S)-ureidoglycine + ammonium + CO2  (cytosol)
   Genes: EC042_0559
Subsystem: allantoin degradation to ureidoglycolate II (ammonia producing)

1. allantoinase
   (S)-(+)-allantoin + H2O => H+ + allantoate  (cytosol)
   Genes: EC042_0555
Subsystem: allantoin degradation to ureidoglycolate I (urea producing)

1. alpha-galactosidase
   melibiose + H2O => Galactose + D-glucopyranose  (cytosol)
   Genes: EC042_4485
Subsystem: melibiose degradation

1. Gamma-aminobutyraldehyde dehydrogenase
   4-aminobutanal + NAD+ + H2O => 4-aminobutanoate + NADH + 2 H+  (cytosol)
   Genes: EC042_1572
Subsystem: putrescine degradation IV

1. Gamma-aminobutyraldehyde dehydrogenase
   4-aminobutanal + NAD+ + H2O => 4-aminobutanoate + NADH + 2 H+  (cytosol)
   Genes: EC042_1572
Subsystem: putrescine degradation V

1. Putrescine aminotransferase
   putrescine + 2-oxoglutarate <=> 4-aminobutanal + L-glutamate  (cytosol)
   Genes: EC042_3366
2. Gamma-aminobutyraldehyde dehydrogenase
   4-aminobutanal + NAD+ + H2O => 4-aminobutanoate + NADH + 2 H+  (cytosol)
   Genes: EC042_1572
Subsystem: putrescine degradation I

1. AMP nucleosidase
   AMP + H2O => D-ribofuranose 5-phosphate + adenine  (cytosol)
   Genes: EC042_2223
Subsystem: adenosine nucleotides degradation III

1. Anthranilate synthase
   chorismate + L-glutamine <=> H+ + anthranilate + L-glutamate + pyruvate  (cytosol)
   Genes: (EC042_1390) or (EC042_1389)
Subsystem: acridone alkaloid biosynthesis

1. Anthranilate synthase
   chorismate + L-glutamine <=> H+ + anthranilate + L-glutamate + pyruvate  (cytosol)
   Genes: (EC042_1390) or (EC042_1389)
Subsystem: 4-hydroxy-2(1H)-quinolone biosynthesis

1. biodegradative arginine decarboxylase
   L-arginine + H+ => agmatine + CO2  (cytosol)
   Genes: (EC042_4483) or (EC042_3147)
Subsystem: arginine dependent acid resistance

1. biodegradative arginine decarboxylase
   L-arginine + H+ => agmatine + CO2  (cytosol)
   Genes: (EC042_4483) or (EC042_3147)
Subsystem: putrescine biosynthesis II

1. biodegradative arginine decarboxylase
   L-arginine + H+ => agmatine + CO2  (cytosol)
   Genes: (EC042_4483) or (EC042_3147)
Subsystem: L-arginine degradation IV (arginine decarboxylase/agmatine deiminase pathway)

1. biodegradative arginine decarboxylase
   L-arginine + H+ => agmatine + CO2  (cytosol)
   Genes: (EC042_4483) or (EC042_3147)
2. S-adenosylmethionine decarboxylase proenzyme
   S-adenosyl-L-methionine + H+ => CO2 + S-adenosyl 3-(methylsulfanyl)propylamine  (cytosol)
   Genes: EC042_0119
Subsystem: spermidine biosynthesis III

1. Argininosuccinate synthase
   L-aspartate + ATP + L-citrulline => H+ + L-arginino-succinate + diphosphate + AMP  (cytosol)
   Genes: EC042_3463
2. Argininosuccinate lyase
   L-arginino-succinate <=> fumarate + L-arginine  (cytosol)
   Genes: EC042_4335
Subsystem: nitric oxide biosynthesis II (mammals)

1. Aspartate--ammonia ligase
   ATP + L-aspartate + ammonium => diphosphate + AMP + L-asparagine + H+  (cytosol)
   Genes: (EC042_0702) or (EC042_4131)
Subsystem: L-asparagine biosynthesis II

1. sparagine synthetase B [glutamine-hydrolyzing]
   ATP + L-aspartate + L-glutamine + H2O => AMP + diphosphate + L-asparagine + L-glutamate + H+  (cytosol)
   Genes: EC042_0702
Subsystem: L-asparagine biosynthesis I

1. Aspartate aminotransferase
   L-aspartate + 2-oxoglutarate <=> oxaloacetate + L-glutamate  (cytosol)
   Genes: EC042_1019
2. Aspartate ammonia-lyase
   L-aspartate <=> fumarate + ammonium  (cytosol)
   Genes: EC042_4615
Subsystem: L-glutamate degradation II

1. Aspartate aminotransferase
   L-aspartate + 2-oxoglutarate <=> oxaloacetate + L-glutamate  (cytosol)
   Genes: EC042_1019
Subsystem: L-aspartate degradation I

1. L-asparaginase 2
   L-asparagine + H2O => L-aspartate + ammonium  (cytosol)
   Genes: (EC042_0917) or (EC042_1933) or (EC042_3164)
2. Aspartate aminotransferase
   L-aspartate + 2-oxoglutarate <=> oxaloacetate + L-glutamate  (cytosol)
   Genes: EC042_1019
Subsystem: L-asparagine degradation III (mammalian)

1. Aspartate aminotransferase
   L-aspartate + 2-oxoglutarate <=> oxaloacetate + L-glutamate  (cytosol)
   Genes: EC042_1019
2. Malate dehydrogenase
   (S)-malate + NAD+ <=> oxaloacetate + NADH + H+  (cytosol)
   Genes: EC042_3521
Subsystem: L-aspartate degradation II

1. Aspartate aminotransferase
   L-aspartate + 2-oxoglutarate <=> oxaloacetate + L-glutamate  (cytosol)
   Genes: EC042_1019
Subsystem: L-aspartate biosynthesis

1. L-asparaginase 2
   L-asparagine + H2O => L-aspartate + ammonium  (cytosol)
   Genes: (EC042_0917) or (EC042_1933) or (EC042_3164)
2. Aspartate ammonia-lyase
   L-aspartate <=> fumarate + ammonium  (cytosol)
   Genes: EC042_4615
Subsystem: superpathway of L-aspartate and L-asparagine biosynthesis

1. L-asparaginase 2
   L-asparagine + H2O => L-aspartate + ammonium  (cytosol)
   Genes: (EC042_0917) or (EC042_1933) or (EC042_3164)
Subsystem: L-asparagine degradation I

1. Aspartate-semialdehyde dehydrogenase
   NADP+ + L-aspartate 4-semialdehyde + phosphate <=> L-aspartyl-4-phosphate + NADPH + H+  (cytosol)
   Genes: EC042_3700
2. bifunctional aspartokinase/homoserine dehydrogenase II
   L-aspartate + ATP => L-aspartyl-4-phosphate + ADP  (cytosol)
   Genes: (EC042_4314) or (EC042_0001) or (EC042_4393)
Subsystem: platensimycin biosynthesis

1. Aspartate-semialdehyde dehydrogenase
   NADP+ + L-aspartate 4-semialdehyde + phosphate <=> L-aspartyl-4-phosphate + NADPH + H+  (cytosol)
   Genes: EC042_3700
2. bifunctional aspartokinase/homoserine dehydrogenase II
   L-aspartate + ATP => L-aspartyl-4-phosphate + ADP  (cytosol)
   Genes: (EC042_4314) or (EC042_0001) or (EC042_4393)
Subsystem: 3-dehydroquinate biosynthesis II (archaea)

1. Aspartate-semialdehyde dehydrogenase
   NADP+ + L-aspartate 4-semialdehyde + phosphate <=> L-aspartyl-4-phosphate + NADPH + H+  (cytosol)
   Genes: EC042_3700
2. bifunctional aspartokinase/homoserine dehydrogenase II
   L-aspartate + ATP => L-aspartyl-4-phosphate + ADP  (cytosol)
   Genes: (EC042_4314) or (EC042_0001) or (EC042_4393)
Subsystem: grixazone biosynthesis

1. Aspartate-semialdehyde dehydrogenase
   NADP+ + L-aspartate 4-semialdehyde + phosphate <=> L-aspartyl-4-phosphate + NADPH + H+  (cytosol)
   Genes: EC042_3700
2. bifunctional aspartokinase/homoserine dehydrogenase II
   L-aspartate + ATP => L-aspartyl-4-phosphate + ADP  (cytosol)
   Genes: (EC042_4314) or (EC042_0001) or (EC042_4393)
Subsystem: spermidine biosynthesis II